ecModel_batch (SysBioChalmers/EnzymeConstrained_humanModels): Formation and hydrolysis of cholesterol esters (part 2 of 2)
Organism: Homo sapiens
244 reactions and 3 genes.

121. (arm) (arm_HMR_3661)
   cholesterol + linolenoyl-CoA → pmet_HMR_3661  (endoplasmic reticulum)
   Genes: SOAT1 or SOAT2

122. (No1) (HMR_3661No1)
   2.69e-08 prot_P35610 [extracellular] + pmet_HMR_3661 [endoplasmic reticulum] → cholesterol-ester-linolen [endoplasmic reticulum] + CoA [endoplasmic reticulum]
   Genes: SOAT1

123. (No1) (HMR_3720No1)
   cholesterol-ester-linolen [endoplasmic reticulum] + H2O [endoplasmic reticulum] + 6.7022e-07 prot_P38571 [extracellular] → cholesterol [endoplasmic reticulum] + H+ [endoplasmic reticulum] + linolenate [endoplasmic reticulum]
   Genes: LIPA

124. (arm) (arm_HMR_3662)
   (6Z,9Z,12Z,15Z)-octadecatetraenoyl-CoA + cholesterol → pmet_HMR_3662  (endoplasmic reticulum)
   Genes: SOAT1 or SOAT2

125. (No1) (HMR_3662No1)
   2.69e-08 prot_P35610 [extracellular] + pmet_HMR_3662 [endoplasmic reticulum] → cholesterol-ester-6,9,12,15-octa [endoplasmic reticulum] + CoA [endoplasmic reticulum]
   Genes: SOAT1

126. (No1) (HMR_3721No1)
   cholesterol-ester-6,9,12,15-octa [endoplasmic reticulum] + H2O [endoplasmic reticulum] + 6.7022e-07 prot_P38571 [extracellular] → cholesterol [endoplasmic reticulum] + H+ [endoplasmic reticulum] + stearidonic acid [endoplasmic reticulum]
   Genes: LIPA

127. (arm) (arm_HMR_3663)
   (8Z,11Z,14Z,17Z)-eicosatetraenoyl-CoA + cholesterol → pmet_HMR_3663  (endoplasmic reticulum)
   Genes: SOAT1 or SOAT2

128. (No1) (HMR_3663No1)
   2.69e-08 prot_P35610 [extracellular] + pmet_HMR_3663 [endoplasmic reticulum] → cholesterol-ester-8,11,14,17-eico [endoplasmic reticulum] + CoA [endoplasmic reticulum]
   Genes: SOAT1

129. (No1) (HMR_3722No1)
   cholesterol-ester-8,11,14,17-eico [endoplasmic reticulum] + H2O [endoplasmic reticulum] + 6.7022e-07 prot_P38571 [extracellular] → cholesterol [endoplasmic reticulum] + H+ [endoplasmic reticulum] + omega-3-arachidonic acid [endoplasmic reticulum]
   Genes: LIPA

130. (arm) (arm_HMR_3664)
   (5Z,8Z,11Z,14Z,17Z)-eicosapentaenoyl-CoA + cholesterol → pmet_HMR_3664  (endoplasmic reticulum)
   Genes: SOAT1 or SOAT2

131. (No1) (HMR_3664No1)
   2.69e-08 prot_P35610 [extracellular] + pmet_HMR_3664 [endoplasmic reticulum] → cholesterol-ester-5,8,11,14,17-eico [endoplasmic reticulum] + CoA [endoplasmic reticulum]
   Genes: SOAT1

132. (No1) (HMR_3723No1)
   cholesterol-ester-5,8,11,14,17-eico [endoplasmic reticulum] + H2O [endoplasmic reticulum] + 6.7022e-07 prot_P38571 [extracellular] → cholesterol [endoplasmic reticulum] + EPA [endoplasmic reticulum] + H+ [endoplasmic reticulum]
   Genes: LIPA

133. (arm) (arm_HMR_3665)
   (7Z,10Z,13Z,16Z,19Z)-docosapentaenoyl-CoA + cholesterol → pmet_HMR_3665  (endoplasmic reticulum)
   Genes: SOAT1 or SOAT2

134. (No1) (HMR_3665No1)
   2.69e-08 prot_P35610 [extracellular] + pmet_HMR_3665 [endoplasmic reticulum] → cholesterol-ester-7,10,13,16,19-docosa [endoplasmic reticulum] + CoA [endoplasmic reticulum]
   Genes: SOAT1

135. (No1) (HMR_3724No1)
   cholesterol-ester-7,10,13,16,19-docosa [endoplasmic reticulum] + H2O [endoplasmic reticulum] + 6.7022e-07 prot_P38571 [extracellular] → cholesterol [endoplasmic reticulum] + DPA [endoplasmic reticulum] + H+ [endoplasmic reticulum]
   Genes: LIPA

136. (arm) (arm_HMR_3666)
   (9Z,12Z,15Z,18Z,21Z)-tetracosapentaenoyl-CoA + cholesterol → pmet_HMR_3666  (endoplasmic reticulum)
   Genes: SOAT1 or SOAT2

137. (No1) (HMR_3666No1)
   2.69e-08 prot_P35610 [extracellular] + pmet_HMR_3666 [endoplasmic reticulum] → cholesterol-ester-9,12,15,18,21-tetra [endoplasmic reticulum] + CoA [endoplasmic reticulum]
   Genes: SOAT1

138. (No1) (HMR_3725No1)
   cholesterol-ester-9,12,15,18,21-tetra [endoplasmic reticulum] + H2O [endoplasmic reticulum] + 6.7022e-07 prot_P38571 [extracellular] → (9Z,12Z,15Z,18Z,21Z)-TPA [endoplasmic reticulum] + cholesterol [endoplasmic reticulum] + H+ [endoplasmic reticulum]
   Genes: LIPA

139. (arm) (arm_HMR_3667)
   (6Z,9Z,12Z,15Z,18Z,21Z)-tetracosahexaenoyl-CoA + cholesterol → pmet_HMR_3667  (endoplasmic reticulum)
   Genes: SOAT1 or SOAT2

140. (No1) (HMR_3667No1)
   2.69e-08 prot_P35610 [extracellular] + pmet_HMR_3667 [endoplasmic reticulum] → cholesterol-ester-6,9,12,15,18,21-tetra [endoplasmic reticulum] + CoA [endoplasmic reticulum]
   Genes: SOAT1

141. (No1) (HMR_3726No1)
   cholesterol-ester-6,9,12,15,18,21-tetra [endoplasmic reticulum] + H2O [endoplasmic reticulum] + 6.7022e-07 prot_P38571 [extracellular] → (6Z,9Z,12Z,15Z,18Z,21Z)-THA [endoplasmic reticulum] + cholesterol [endoplasmic reticulum] + H+ [endoplasmic reticulum]
   Genes: LIPA

142. (arm) (arm_HMR_3668)
   (4Z,7Z,10Z,13Z,16Z,19Z)-docosahexaenoyl-CoA + cholesterol → pmet_HMR_3668  (endoplasmic reticulum)
   Genes: SOAT1 or SOAT2

143. (No1) (HMR_3668No1)
   2.69e-08 prot_P35610 [extracellular] + pmet_HMR_3668 [endoplasmic reticulum] → cholesterol-ester-4,7,10,13,16,19-doco [endoplasmic reticulum] + CoA [endoplasmic reticulum]
   Genes: SOAT1

144. (No1) (HMR_3727No1)
   cholesterol-ester-4,7,10,13,16,19-doco [endoplasmic reticulum] + H2O [endoplasmic reticulum] + 6.7022e-07 prot_P38571 [extracellular] → cholesterol [endoplasmic reticulum] + DHA [endoplasmic reticulum] + H+ [endoplasmic reticulum]
   Genes: LIPA

145. (arm) (arm_HMR_3669)
   (11Z,14Z,17Z)-eicosatrienoyl-CoA + cholesterol → pmet_HMR_3669  (endoplasmic reticulum)
   Genes: SOAT1 or SOAT2

146. (No1) (HMR_3669No1)
   2.69e-08 prot_P35610 [extracellular] + pmet_HMR_3669 [endoplasmic reticulum] → cholesterol-ester-11,14,17-eico [endoplasmic reticulum] + CoA [endoplasmic reticulum]
   Genes: SOAT1

147. (No1) (HMR_3728No1)
   cholesterol-ester-11,14,17-eico [endoplasmic reticulum] + H2O [endoplasmic reticulum] + 6.7022e-07 prot_P38571 [extracellular] → (11Z,14Z,17Z)-eicosatrienoic acid [endoplasmic reticulum] + cholesterol [endoplasmic reticulum] + H+ [endoplasmic reticulum]
   Genes: LIPA

148. (arm) (arm_HMR_3670)
   13,16,19-docosatrienoyl-CoA + cholesterol → pmet_HMR_3670  (endoplasmic reticulum)
   Genes: SOAT1 or SOAT2

149. (No1) (HMR_3670No1)
   2.69e-08 prot_P35610 [extracellular] + pmet_HMR_3670 [endoplasmic reticulum] → cholesterol-ester-13,16,19-doco [endoplasmic reticulum] + CoA [endoplasmic reticulum]
   Genes: SOAT1

150. (No1) (HMR_3729No1)
   cholesterol-ester-13,16,19-doco [endoplasmic reticulum] + H2O [endoplasmic reticulum] + 6.7022e-07 prot_P38571 [extracellular] → 13,16,19-docosatrienoic acid [endoplasmic reticulum] + cholesterol [endoplasmic reticulum] + H+ [endoplasmic reticulum]
   Genes: LIPA

151. (arm) (arm_HMR_3671)
   10,13,16,19-docosatetraenoyl-CoA + cholesterol → pmet_HMR_3671  (endoplasmic reticulum)
   Genes: SOAT1 or SOAT2

152. (No1) (HMR_3671No1)
   2.69e-08 prot_P35610 [extracellular] + pmet_HMR_3671 [endoplasmic reticulum] → cholesterol-ester-10,13,16,19-docosa [endoplasmic reticulum] + CoA [endoplasmic reticulum]
   Genes: SOAT1

153. (No2) (HMR_3671No2)
   2.69e-08 prot_O75908 [extracellular] + pmet_HMR_3671 [endoplasmic reticulum] → cholesterol-ester-10,13,16,19-docosa [endoplasmic reticulum] + CoA [endoplasmic reticulum]
   Genes: SOAT2

154. (arm) (arm_HMR_3672)
   12,15,18,21-tetracosatetraenoyl-CoA + cholesterol → pmet_HMR_3672  (endoplasmic reticulum)
   Genes: SOAT1 or SOAT2

155. (No1) (HMR_3672No1)
   2.69e-08 prot_P35610 [extracellular] + pmet_HMR_3672 [endoplasmic reticulum] → cholesterol-ester-12,15,18,21-tetracosa [endoplasmic reticulum] + CoA [endoplasmic reticulum]
   Genes: SOAT1

156. (No2) (HMR_3672No2)
   2.69e-08 prot_O75908 [extracellular] + pmet_HMR_3672 [endoplasmic reticulum] → cholesterol-ester-12,15,18,21-tetracosa [endoplasmic reticulum] + CoA [endoplasmic reticulum]
   Genes: SOAT2

157. (arm) (arm_HMR_3673)
   cholesterol + linoleoyl-CoA → pmet_HMR_3673  (endoplasmic reticulum)
   Genes: SOAT1 or SOAT2

158. (No1) (HMR_3673No1)
   2.69e-08 prot_P35610 [extracellular] + pmet_HMR_3673 [endoplasmic reticulum] → cholesterol-ester-lin [endoplasmic reticulum] + CoA [endoplasmic reticulum]
   Genes: SOAT1

159. (No1) (HMR_3732No1)
   cholesterol-ester-lin [endoplasmic reticulum] + H2O [endoplasmic reticulum] + 6.7022e-07 prot_P38571 [extracellular] → cholesterol [endoplasmic reticulum] + H+ [endoplasmic reticulum] + linoleate [endoplasmic reticulum]
   Genes: LIPA

160. (arm) (arm_HMR_3674)
   cholesterol + gamma-linolenoyl-CoA → pmet_HMR_3674  (endoplasmic reticulum)
   Genes: SOAT1 or SOAT2

161. (No1) (HMR_3674No1)
   2.69e-08 prot_P35610 [extracellular] + pmet_HMR_3674 [endoplasmic reticulum] → cholesterol-ester-gamma-lin [endoplasmic reticulum] + CoA [endoplasmic reticulum]
   Genes: SOAT1

162. (No1) (HMR_3733No1)
   cholesterol-ester-gamma-lin [endoplasmic reticulum] + H2O [endoplasmic reticulum] + 6.7022e-07 prot_P38571 [extracellular] → cholesterol [endoplasmic reticulum] + gamma-linolenate [endoplasmic reticulum] + H+ [endoplasmic reticulum]
   Genes: LIPA

163. (arm) (arm_HMR_3675)
   cholesterol + dihomo-gamma-linolenoyl-CoA → pmet_HMR_3675  (endoplasmic reticulum)
   Genes: SOAT1 or SOAT2

164. (No1) (HMR_3675No1)
   2.69e-08 prot_P35610 [extracellular] + pmet_HMR_3675 [endoplasmic reticulum] → cholesterol-ester-dihomo-gamma [endoplasmic reticulum] + CoA [endoplasmic reticulum]
   Genes: SOAT1

165. (No1) (HMR_3734No1)
   cholesterol-ester-dihomo-gamma [endoplasmic reticulum] + H2O [endoplasmic reticulum] + 6.7022e-07 prot_P38571 [extracellular] → cholesterol [endoplasmic reticulum] + dihomo-gamma-linolenate [endoplasmic reticulum] + H+ [endoplasmic reticulum]
   Genes: LIPA

166. (arm) (arm_HMR_3676)
   arachidonyl-CoA + cholesterol → pmet_HMR_3676  (endoplasmic reticulum)
   Genes: SOAT1 or SOAT2

167. (No1) (HMR_3676No1)
   2.69e-08 prot_P35610 [extracellular] + pmet_HMR_3676 [endoplasmic reticulum] → cholesterol-ester-arach [endoplasmic reticulum] + CoA [endoplasmic reticulum]
   Genes: SOAT1

168. (No1) (HMR_3735No1)
   cholesterol-ester-arach [endoplasmic reticulum] + H2O [endoplasmic reticulum] + 6.7022e-07 prot_P38571 [extracellular] → arachidonate [endoplasmic reticulum] + cholesterol [endoplasmic reticulum] + H+ [endoplasmic reticulum]
   Genes: LIPA

169. (arm) (arm_HMR_3677)
   (7Z,10Z,13Z,16Z)-docosatetraenoyl-CoA + cholesterol → pmet_HMR_3677  (endoplasmic reticulum)
   Genes: SOAT1 or SOAT2

170. (No1) (HMR_3677No1)
   2.69e-08 prot_P35610 [extracellular] + pmet_HMR_3677 [endoplasmic reticulum] → cholesterol-ester-7,10,13,16-docosa [endoplasmic reticulum] + CoA [endoplasmic reticulum]
   Genes: SOAT1

171. (No1) (HMR_3736No1)
   cholesterol-ester-7,10,13,16-docosa [endoplasmic reticulum] + H2O [endoplasmic reticulum] + 6.7022e-07 prot_P38571 [extracellular] → adrenic acid [endoplasmic reticulum] + cholesterol [endoplasmic reticulum] + H+ [endoplasmic reticulum]
   Genes: LIPA

172. (arm) (arm_HMR_3678)
   (9Z,12Z,15Z,18Z)-tetracosatetraenoyl-CoA + cholesterol → pmet_HMR_3678  (endoplasmic reticulum)
   Genes: SOAT1 or SOAT2

173. (No1) (HMR_3678No1)
   2.69e-08 prot_P35610 [extracellular] + pmet_HMR_3678 [endoplasmic reticulum] → cholesterol-ester-9,12,15,18-tetraco [endoplasmic reticulum] + CoA [endoplasmic reticulum]
   Genes: SOAT1

174. (No1) (HMR_3737No1)
   cholesterol-ester-9,12,15,18-tetraco [endoplasmic reticulum] + H2O [endoplasmic reticulum] + 6.7022e-07 prot_P38571 [extracellular] → (9Z,12Z,15Z,18Z)-TTA [endoplasmic reticulum] + cholesterol [endoplasmic reticulum] + H+ [endoplasmic reticulum]
   Genes: LIPA

175. (arm) (arm_HMR_3679)
   (6Z,9Z,12Z,15Z,18Z)-tetracosapentaenoyl-CoA + cholesterol → pmet_HMR_3679  (endoplasmic reticulum)
   Genes: SOAT1 or SOAT2

176. (No1) (HMR_3679No1)
   2.69e-08 prot_P35610 [extracellular] + pmet_HMR_3679 [endoplasmic reticulum] → cholesterol-ester-6,9,12,15,18-tetraco [endoplasmic reticulum] + CoA [endoplasmic reticulum]
   Genes: SOAT1

177. (No1) (HMR_3738No1)
   cholesterol-ester-6,9,12,15,18-tetraco [endoplasmic reticulum] + H2O [endoplasmic reticulum] + 6.7022e-07 prot_P38571 [extracellular] → (6Z,9Z,12Z,15Z,18Z)-TPA [endoplasmic reticulum] + cholesterol [endoplasmic reticulum] + H+ [endoplasmic reticulum]
   Genes: LIPA

178. (arm) (arm_HMR_3680)
   (4Z,7Z,10Z,13Z,16Z)-docosapentaenoyl-CoA + cholesterol → pmet_HMR_3680  (endoplasmic reticulum)
   Genes: SOAT1 or SOAT2

179. (No1) (HMR_3680No1)
   2.69e-08 prot_P35610 [extracellular] + pmet_HMR_3680 [endoplasmic reticulum] → cholesterol-ester-4,7,10,13,16-docosa [endoplasmic reticulum] + CoA [endoplasmic reticulum]
   Genes: SOAT1

180. (No1) (HMR_3739No1)
   cholesterol-ester-4,7,10,13,16-docosa [endoplasmic reticulum] + H2O [endoplasmic reticulum] + 6.7022e-07 prot_P38571 [extracellular] → (4Z,7Z,10Z,13Z,16Z)-DPA [endoplasmic reticulum] + cholesterol [endoplasmic reticulum] + H+ [endoplasmic reticulum]
   Genes: LIPA

181. (arm) (arm_HMR_3681)
   (11Z,14Z)-eicosadienoyl-CoA + cholesterol → pmet_HMR_3681  (endoplasmic reticulum)
   Genes: SOAT1 or SOAT2

182. (No1) (HMR_3681No1)
   2.69e-08 prot_P35610 [extracellular] + pmet_HMR_3681 [endoplasmic reticulum] → cholesterol-ester-11,14-eicosa [endoplasmic reticulum] + CoA [endoplasmic reticulum]
   Genes: SOAT1

183. (No1) (HMR_3740No1)
   cholesterol-ester-11,14-eicosa [endoplasmic reticulum] + H2O [endoplasmic reticulum] + 6.7022e-07 prot_P38571 [extracellular] → (11Z,14Z)-eicosadienoic acid [endoplasmic reticulum] + cholesterol [endoplasmic reticulum] + H+ [endoplasmic reticulum]
   Genes: LIPA

184. (arm) (arm_HMR_3682)
   (13Z,16Z)-docosadienoyl-CoA + cholesterol → pmet_HMR_3682  (endoplasmic reticulum)
   Genes: SOAT1 or SOAT2

185. (No1) (HMR_3682No1)
   2.69e-08 prot_P35610 [extracellular] + pmet_HMR_3682 [endoplasmic reticulum] → cholesterol-ester-13,16-docosa [endoplasmic reticulum] + CoA [endoplasmic reticulum]
   Genes: SOAT1

186. (No1) (HMR_3741No1)
   cholesterol-ester-13,16-docosa [endoplasmic reticulum] + H2O [endoplasmic reticulum] + 6.7022e-07 prot_P38571 [extracellular] → (13Z,16Z)-docosadienoic acid [endoplasmic reticulum] + cholesterol [endoplasmic reticulum] + H+ [endoplasmic reticulum]
   Genes: LIPA

187. (arm) (arm_HMR_3683)
   10,13,16-docosatrienoyl-CoA + cholesterol → pmet_HMR_3683  (endoplasmic reticulum)
   Genes: SOAT1 or SOAT2

188. (No1) (HMR_3683No1)
   2.69e-08 prot_P35610 [extracellular] + pmet_HMR_3683 [endoplasmic reticulum] → cholesterol-ester-10,13,16-docosa [endoplasmic reticulum] + CoA [endoplasmic reticulum]
   Genes: SOAT1

189. (No2) (HMR_3683No2)
   2.69e-08 prot_O75908 [extracellular] + pmet_HMR_3683 [endoplasmic reticulum] → cholesterol-ester-10,13,16-docosa [endoplasmic reticulum] + CoA [endoplasmic reticulum]
   Genes: SOAT2

190. (No2) (HMR_3682No2)
   2.69e-08 prot_O75908 [extracellular] + pmet_HMR_3682 [endoplasmic reticulum] → cholesterol-ester-13,16-docosa [endoplasmic reticulum] + CoA [endoplasmic reticulum]
   Genes: SOAT2

191. (No2) (HMR_3681No2)
   2.69e-08 prot_O75908 [extracellular] + pmet_HMR_3681 [endoplasmic reticulum] → cholesterol-ester-11,14-eicosa [endoplasmic reticulum] + CoA [endoplasmic reticulum]
   Genes: SOAT2

192. (No2) (HMR_3680No2)
   2.69e-08 prot_O75908 [extracellular] + pmet_HMR_3680 [endoplasmic reticulum] → cholesterol-ester-4,7,10,13,16-docosa [endoplasmic reticulum] + CoA [endoplasmic reticulum]
   Genes: SOAT2

193. (No2) (HMR_3679No2)
   2.69e-08 prot_O75908 [extracellular] + pmet_HMR_3679 [endoplasmic reticulum] → cholesterol-ester-6,9,12,15,18-tetraco [endoplasmic reticulum] + CoA [endoplasmic reticulum]
   Genes: SOAT2

194. (No2) (HMR_3678No2)
   2.69e-08 prot_O75908 [extracellular] + pmet_HMR_3678 [endoplasmic reticulum] → cholesterol-ester-9,12,15,18-tetraco [endoplasmic reticulum] + CoA [endoplasmic reticulum]
   Genes: SOAT2

195. (No2) (HMR_3677No2)
   2.69e-08 prot_O75908 [extracellular] + pmet_HMR_3677 [endoplasmic reticulum] → cholesterol-ester-7,10,13,16-docosa [endoplasmic reticulum] + CoA [endoplasmic reticulum]
   Genes: SOAT2

196. (No2) (HMR_3676No2)
   2.69e-08 prot_O75908 [extracellular] + pmet_HMR_3676 [endoplasmic reticulum] → cholesterol-ester-arach [endoplasmic reticulum] + CoA [endoplasmic reticulum]
   Genes: SOAT2

197. (No2) (HMR_3675No2)
   2.69e-08 prot_O75908 [extracellular] + pmet_HMR_3675 [endoplasmic reticulum] → cholesterol-ester-dihomo-gamma [endoplasmic reticulum] + CoA [endoplasmic reticulum]
   Genes: SOAT2

198. (No2) (HMR_3674No2)
   2.69e-08 prot_O75908 [extracellular] + pmet_HMR_3674 [endoplasmic reticulum] → cholesterol-ester-gamma-lin [endoplasmic reticulum] + CoA [endoplasmic reticulum]
   Genes: SOAT2

199. (No2) (HMR_3673No2)
   2.69e-08 prot_O75908 [extracellular] + pmet_HMR_3673 [endoplasmic reticulum] → cholesterol-ester-lin [endoplasmic reticulum] + CoA [endoplasmic reticulum]
   Genes: SOAT2

200. (No2) (HMR_3670No2)
   2.69e-08 prot_O75908 [extracellular] + pmet_HMR_3670 [endoplasmic reticulum] → cholesterol-ester-13,16,19-doco [endoplasmic reticulum] + CoA [endoplasmic reticulum]
   Genes: SOAT2

201. (No2) (HMR_3669No2)
   2.69e-08 prot_O75908 [extracellular] + pmet_HMR_3669 [endoplasmic reticulum] → cholesterol-ester-11,14,17-eico [endoplasmic reticulum] + CoA [endoplasmic reticulum]
   Genes: SOAT2

202. (No2) (HMR_3668No2)
   2.69e-08 prot_O75908 [extracellular] + pmet_HMR_3668 [endoplasmic reticulum] → cholesterol-ester-4,7,10,13,16,19-doco [endoplasmic reticulum] + CoA [endoplasmic reticulum]
   Genes: SOAT2

203. (No2) (HMR_3667No2)
   2.69e-08 prot_O75908 [extracellular] + pmet_HMR_3667 [endoplasmic reticulum] → cholesterol-ester-6,9,12,15,18,21-tetra [endoplasmic reticulum] + CoA [endoplasmic reticulum]
   Genes: SOAT2

204. (No2) (HMR_3666No2)
   2.69e-08 prot_O75908 [extracellular] + pmet_HMR_3666 [endoplasmic reticulum] → cholesterol-ester-9,12,15,18,21-tetra [endoplasmic reticulum] + CoA [endoplasmic reticulum]
   Genes: SOAT2

205. (No2) (HMR_3665No2)
   2.69e-08 prot_O75908 [extracellular] + pmet_HMR_3665 [endoplasmic reticulum] → cholesterol-ester-7,10,13,16,19-docosa [endoplasmic reticulum] + CoA [endoplasmic reticulum]
   Genes: SOAT2

206. (No2) (HMR_3664No2)
   2.69e-08 prot_O75908 [extracellular] + pmet_HMR_3664 [endoplasmic reticulum] → cholesterol-ester-5,8,11,14,17-eico [endoplasmic reticulum] + CoA [endoplasmic reticulum]
   Genes: SOAT2

207. (No2) (HMR_3663No2)
   2.69e-08 prot_O75908 [extracellular] + pmet_HMR_3663 [endoplasmic reticulum] → cholesterol-ester-8,11,14,17-eico [endoplasmic reticulum] + CoA [endoplasmic reticulum]
   Genes: SOAT2

208. (No2) (HMR_3662No2)
   2.69e-08 prot_O75908 [extracellular] + pmet_HMR_3662 [endoplasmic reticulum] → cholesterol-ester-6,9,12,15-octa [endoplasmic reticulum] + CoA [endoplasmic reticulum]
   Genes: SOAT2

209. (No2) (HMR_3661No2)
   2.69e-08 prot_O75908 [extracellular] + pmet_HMR_3661 [endoplasmic reticulum] → cholesterol-ester-linolen [endoplasmic reticulum] + CoA [endoplasmic reticulum]
   Genes: SOAT2

210. (No2) (HMR_3660No2)
   2.69e-08 prot_O75908 [extracellular] + pmet_HMR_3660 [endoplasmic reticulum] → cholesterol-ester-hexecose [endoplasmic reticulum] + CoA [endoplasmic reticulum]
   Genes: SOAT2

211. (No2) (HMR_3659No2)
   2.69e-08 prot_O75908 [extracellular] + pmet_HMR_3659 [endoplasmic reticulum] → cholesterol-ester-hexacosa [endoplasmic reticulum] + CoA [endoplasmic reticulum]
   Genes: SOAT2

212. (No2) (HMR_3658No2)
   2.69e-08 prot_O75908 [extracellular] + pmet_HMR_3658 [endoplasmic reticulum] → cholesterol-ester-15-tetra [endoplasmic reticulum] + CoA [endoplasmic reticulum]
   Genes: SOAT2

213. (No2) (HMR_3657No2)
   2.69e-08 prot_O75908 [extracellular] + pmet_HMR_3657 [endoplasmic reticulum] → cholesterol-ester-tetraco [endoplasmic reticulum] + CoA [endoplasmic reticulum]
   Genes: SOAT2

214. (No2) (HMR_3656No2)
   2.69e-08 prot_O75908 [extracellular] + pmet_HMR_3656 [endoplasmic reticulum] → cholesterol-ester-trico [endoplasmic reticulum] + CoA [endoplasmic reticulum]
   Genes: SOAT2

215. (No2) (HMR_3655No2)
   2.69e-08 prot_O75908 [extracellular] + pmet_HMR_3655 [endoplasmic reticulum] → cholesterol-ester-11-docose [endoplasmic reticulum] + CoA [endoplasmic reticulum]
   Genes: SOAT2

216. (No2) (HMR_3654No2)
   2.69e-08 prot_O75908 [extracellular] + pmet_HMR_3654 [endoplasmic reticulum] → cholesterol-ester-13-docose [endoplasmic reticulum] + CoA [endoplasmic reticulum]
   Genes: SOAT2

217. (No2) (HMR_3653No2)
   2.69e-08 prot_O75908 [extracellular] + pmet_HMR_3653 [endoplasmic reticulum] → cholesterol-ester-docosa [endoplasmic reticulum] + CoA [endoplasmic reticulum]
   Genes: SOAT2

218. (No2) (HMR_3652No2)
   2.69e-08 prot_O75908 [extracellular] + pmet_HMR_3652 [endoplasmic reticulum] → cholesterol-ester-heneico [endoplasmic reticulum] + CoA [endoplasmic reticulum]
   Genes: SOAT2

219. (No2) (HMR_3651No2)
   2.69e-08 prot_O75908 [extracellular] + pmet_HMR_3651 [endoplasmic reticulum] → cholesterol-ester-5,8,11-eico [endoplasmic reticulum] + CoA [endoplasmic reticulum]
   Genes: SOAT2

220. (No2) (HMR_3650No2)
   2.69e-08 prot_O75908 [extracellular] + pmet_HMR_3650 [endoplasmic reticulum] → cholesterol-ester-8,11-eico [endoplasmic reticulum] + CoA [endoplasmic reticulum]
   Genes: SOAT2

221. (No2) (HMR_3649No2)
   2.69e-08 prot_O75908 [extracellular] + pmet_HMR_3649 [endoplasmic reticulum] → cholesterol-ester-9-eicose [endoplasmic reticulum] + CoA [endoplasmic reticulum]
   Genes: SOAT2

222. (No2) (HMR_3648No2)
   2.69e-08 prot_O75908 [extracellular] + pmet_HMR_3648 [endoplasmic reticulum] → cholesterol-ester-11-eico [endoplasmic reticulum] + CoA [endoplasmic reticulum]
   Genes: SOAT2

223. (No2) (HMR_3647No2)
   2.69e-08 prot_O75908 [extracellular] + pmet_HMR_3647 [endoplasmic reticulum] → cholesterol-ester-13-eicose [endoplasmic reticulum] + CoA [endoplasmic reticulum]
   Genes: SOAT2

224. (No2) (HMR_3646No2)
   2.69e-08 prot_O75908 [extracellular] + pmet_HMR_3646 [endoplasmic reticulum] → cholesterol-ester-eico [endoplasmic reticulum] + CoA [endoplasmic reticulum]
   Genes: SOAT2

225. (No2) (HMR_3645No2)
   2.69e-08 prot_O75908 [extracellular] + pmet_HMR_3645 [endoplasmic reticulum] → cholesterol-ester-nanode [endoplasmic reticulum] + CoA [endoplasmic reticulum]
   Genes: SOAT2

226. (No2) (HMR_3644No2)
   2.69e-08 prot_O75908 [extracellular] + pmet_HMR_3644 [endoplasmic reticulum] → cholesterol-ester-6,9-octa [endoplasmic reticulum] + CoA [endoplasmic reticulum]
   Genes: SOAT2

227. (No2) (HMR_3642No2)
   2.69e-08 prot_O75908 [extracellular] + pmet_HMR_3642 [endoplasmic reticulum] → cholesterol-ester-9-octa [endoplasmic reticulum] + CoA [endoplasmic reticulum]
   Genes: SOAT2

228. (No2) (HMR_3641No2)
   2.69e-08 prot_O75908 [extracellular] + pmet_HMR_3641 [endoplasmic reticulum] → cholesterol-ester-ol [endoplasmic reticulum] + CoA [endoplasmic reticulum]
   Genes: SOAT2

229. (No2) (HMR_3640No2)
   2.69e-08 prot_O75908 [extracellular] + pmet_HMR_3640 [endoplasmic reticulum] → cholesterol-ester-cis-vac [endoplasmic reticulum] + CoA [endoplasmic reticulum]
   Genes: SOAT2

230. (No2) (HMR_3639No2)
   2.69e-08 prot_O75908 [extracellular] + pmet_HMR_3639 [endoplasmic reticulum] → cholesterol-ester-13-octade [endoplasmic reticulum] + CoA [endoplasmic reticulum]
   Genes: SOAT2

231. (No2) (HMR_3638No2)
   2.69e-08 prot_O75908 [extracellular] + pmet_HMR_3638 [endoplasmic reticulum] → cholesterol-ester-stea [endoplasmic reticulum] + CoA [endoplasmic reticulum]
   Genes: SOAT2

232. (No2) (HMR_3637No2)
   2.69e-08 prot_O75908 [extracellular] + pmet_HMR_3637 [endoplasmic reticulum] → cholesterol-ester-9-heptade [endoplasmic reticulum] + CoA [endoplasmic reticulum]
   Genes: SOAT2

233. (No2) (HMR_3636No2)
   2.69e-08 prot_O75908 [extracellular] + pmet_HMR_3636 [endoplasmic reticulum] → cholesterol-ester-10-hepta [endoplasmic reticulum] + CoA [endoplasmic reticulum]
   Genes: SOAT2

234. (No2) (HMR_3635No2)
   2.69e-08 prot_O75908 [extracellular] + pmet_HMR_3635 [endoplasmic reticulum] → cholesterol-ester-hepta [endoplasmic reticulum] + CoA [endoplasmic reticulum]
   Genes: SOAT2

235. (No2) (HMR_3634No2)
   2.69e-08 prot_O75908 [extracellular] + pmet_HMR_3634 [endoplasmic reticulum] → cholesterol-ester-palmn [endoplasmic reticulum] + CoA [endoplasmic reticulum]
   Genes: SOAT2

236. (No2) (HMR_3633No2)
   2.69e-08 prot_O75908 [extracellular] + pmet_HMR_3633 [endoplasmic reticulum] → cholesterol-ester-7-hexa [endoplasmic reticulum] + CoA [endoplasmic reticulum]
   Genes: SOAT2

237. (No2) (HMR_3632No2)
   2.69e-08 prot_O75908 [extracellular] + pmet_HMR_3632 [endoplasmic reticulum] → cholesterol-ester-palm [endoplasmic reticulum] + CoA [endoplasmic reticulum]
   Genes: SOAT2

238. (No2) (HMR_3631No2)
   2.69e-08 prot_O75908 [extracellular] + pmet_HMR_3631 [endoplasmic reticulum] → cholesterol-ester-penta [endoplasmic reticulum] + CoA [endoplasmic reticulum]
   Genes: SOAT2

239. (No2) (HMR_3630No2)
   2.69e-08 prot_O75908 [extracellular] + pmet_HMR_3630 [endoplasmic reticulum] → cholesterol-ester-5-tetra [endoplasmic reticulum] + CoA [endoplasmic reticulum]
   Genes: SOAT2

240. (No2) (HMR_3629No2)
   2.69e-08 prot_O75908 [extracellular] + pmet_HMR_3629 [endoplasmic reticulum] → cholesterol-ester-7-tetrade [endoplasmic reticulum] + CoA [endoplasmic reticulum]
   Genes: SOAT2

241. (No2) (HMR_3628No2)
   2.69e-08 prot_O75908 [extracellular] + pmet_HMR_3628 [endoplasmic reticulum] → cholesterol-ester-9-tetrade [endoplasmic reticulum] + CoA [endoplasmic reticulum]
   Genes: SOAT2

242. (No2) (HMR_3627No2)
   2.69e-08 prot_O75908 [extracellular] + pmet_HMR_3627 [endoplasmic reticulum] → cholesterol-ester-myrist [endoplasmic reticulum] + CoA [endoplasmic reticulum]
   Genes: SOAT2

243. (No2) (HMR_3626No2)
   2.69e-08 prot_O75908 [extracellular] + pmet_HMR_3626 [endoplasmic reticulum] → cholesterol-ester-tridec [endoplasmic reticulum] + CoA [endoplasmic reticulum]
   Genes: SOAT2

244. (No2) (HMR_3625No2)
   pmet_HMR_3625 [endoplasmic reticulum] + 2.69e-08 prot_O75908 [extracellular] → cholesterol-ester-laur [endoplasmic reticulum] + CoA [endoplasmic reticulum]
   Genes: SOAT2